Vitamin B6 metabolism in Zea mays
Subsystem of Evidenced-Zma-Model_SEED_model (cropsinsilico/tissue-specific-FBA-models), a genome-scale metabolic model of Zea mays. It holds 11 reactions and 12 genes.
The model file names no subsystems; reactions are grouped by the subsystem or pathway that their identifiers have in BiGG, VMH, KEGG or MetaCyc, so a group may be only a fragment of its pathway.

- O2 + Pyridoxamine phosphate + H2O → Pyridoxal phosphate + H2O2 + NH3 in the plastid_0. 1.4.3.5 plastidal d0, encoded by GRMZM2G061988_T02.CDS or GRMZM2G061988_T01.CDS.
- Pyridoxal phosphate + H+ + ADP → ATP + Pyridoxal in the plastid_0. ATP:pyridoxal 5'-phosphotransferase (EC 2.7.1.35), encoded by unknown gene.
- NADP + Pyridoxol ⇌ NADPH + H+ + Pyridoxal in the plastid_0. PYRIDOXINE-4-DEHYDROGENASE-RXN (EC 1.1.1.65), encoded by GRMZM2G022130_T04.CDS or GRMZM2G022130_T02.CDS or GRMZM2G022130_T01.CDS or GRMZM2G022130_T03.CDS.
- O2 + Pyridoxine phosphate → Pyridoxal phosphate + H2O2 in the plastid_0. 1.4.3.5 plastidal d0, encoded by GRMZM2G061988_T02.CDS or GRMZM2G061988_T01.CDS.
- NADP + Pyridoxol ⇌ NADPH + H+ + Pyridoxal in the cytosol_0. Pyridoxine:NADP+ 4-oxidoreductase (EC 1.1.1.65), encoded by GRMZM2G022130_T04.CDS or GRMZM2G022130_T02.CDS or GRMZM2G022130_T01.CDS or GRMZM2G022130_T03.CDS.
- ATP + Pyridoxal ⇌ Pyridoxal phosphate + ADP + H+ in the cytosol_0. ATP:pyridoxal 5'-phosphotransferase (EC 2.7.1.35), encoded by GRMZM2G398107_T01.CDS or GRMZM2G069758_T01.CDS or GRMZM2G069758_T03.CDS or GRMZM2G069758_T04.CDS or GRMZM2G069758_T05.CDS or GRMZM2G069758_T02.CDS.
- O2 + Pyridoxamine phosphate + H2O ⇌ Pyridoxal phosphate + H2O2 + NH3 in the cytosol_0. Pyridoxamine-5'-phosphate:oxygen oxidoreductase (deaminating) (EC 1.4.3.5), encoded by GRMZM2G061988_T02.CDS or GRMZM2G061988_T01.CDS.
- ATP + Pyridoxol → ADP + Pyridoxine phosphate + H+ in the cytosol_0. ATP pyridoxine 5-phosphotransferase (EC 2.7.1.-), encoded by GRMZM2G398107_T01.CDS or GRMZM2G069758_T01.CDS or GRMZM2G069758_T03.CDS or GRMZM2G069758_T04.CDS or GRMZM2G069758_T05.CDS or GRMZM2G069758_T02.CDS.
- O2 + Pyridoxine phosphate → Pyridoxal phosphate + H2O2 in the cytosol_0. Pyridoxine 5-phosphate:oxygen oxidoreductase (deaminating) (EC 1.4.3.5), encoded by GRMZM2G061988_T02.CDS or GRMZM2G061988_T01.CDS.
- ATP + PM ⇌ ADP + Pyridoxamine phosphate + H+ in the cytosol_0. ATP:pyridoxal 5'-phosphotransferase (EC 2.7.1.35), encoded by GRMZM2G398107_T01.CDS or GRMZM2G069758_T01.CDS or GRMZM2G069758_T03.CDS or GRMZM2G069758_T04.CDS or GRMZM2G069758_T05.CDS or GRMZM2G069758_T02.CDS.
- Phosphate + PM → Pyridoxamine phosphate + H2O in the cytosol_0. pyridoxamine-5'-phosphate phosphohydrolase (EC 3.1.3.74), encoded by unknown gene.